One subsystem of Lactobacillus amylovorus strain UBA624 (Tjmoutinho/Lactobacillus), a genome-scale metabolic model of Lactobacillus amylovorus: 8 reactions and 8 genes.
The model file names no subsystems; reactions are grouped by the subsystem or pathway that their identifiers have in BiGG, VMH, KEGG or MetaCyc, so a group may be only a fragment of its pathway.

1. ATP:alpha-D-glucose-1-phosphate adenylyltransferase, EC 2.7.7.27
   ATP + Glucose-1-phosphate ⇌ PPi + ADPglucose  (cytosol)
   Genes: (1604__SBML_DOTCSBML_DOT__peg_._1395 or 1604__SBML_DOTCSBML_DOT__peg_._1396) and 1604__SBML_DOTCSBML_DOT__peg_._1394

2. alpha,alpha-Trehalose:orthophosphate beta-D-glucosyltransferase, EC 2.4.1.64
   Phosphate + TRHL ⇌ D-Glucose + beta-D-Glucose 1-phosphate  (cytosol)
   Genes: 1604__SBML_DOTCSBML_DOT__peg_._827

3. Maltose:phosphate 1-beta-D-glucosyltransferase, EC 2.4.1.8
   Phosphate + Maltose ⇌ D-Glucose + beta-D-Glucose 1-phosphate  (cytosol)
   Genes: 1604__SBML_DOTCSBML_DOT__peg_._827

4. Maltodextrin glucosidase (maltotriose), EC 2.4.1.8, 3.2.1.20
   H2O + Amylotriose ⇌ D-Glucose + Maltose  (cytosol)
   Genes: 1604__SBML_DOTCSBML_DOT__peg_._825

5. maltose glucohydrolase, EC 3.2.1.20
   H2O + Maltose → 2 D-Glucose  (cytosol)
   Genes: 1604__SBML_DOTCSBML_DOT__peg_._825

6. beta-D-Glucose 1-phosphate 1,6-phosphomutase, EC 5.4.2.6
   beta-D-Glucose 1-phosphate ⇌ beta-D-Glucose 6-phosphate  (cytosol)
   Genes: 1604__SBML_DOTCSBML_DOT__peg_._828 or 1604__SBML_DOTCSBML_DOT__peg_._828

7. 3-phospho-D-glyceroyl-phosphate:alpha-D-glucose-1-phosphate 6-phosphotransferase, EC 2.7.1.106
   H+ + Glucose-1-phosphate + 1,3-Bisphospho-D-glycerate ⇌ 3-Phosphoglycerate + alpha-D-glucose-1,6-biphosphate  (cytosol)
   Genes: 1604__SBML_DOTCSBML_DOT__peg_._758

8. Maltose-6'-phosphate 6-phosphoglucohydrolase, EC 3.2.1.122
   H2O + maltose-6-phosphate → D-Glucose + D-glucose-6-phosphate  (cytosol)
   Genes: 1604__SBML_DOTCSBML_DOT__peg_._499

Genes: 1604__SBML_DOTCSBML_DOT__peg_._825, 1604__SBML_DOTCSBML_DOT__peg_._1395, 1604__SBML_DOTCSBML_DOT__peg_._1396, 1604__SBML_DOTCSBML_DOT__peg_._1394, 1604__SBML_DOTCSBML_DOT__peg_._827, 1604__SBML_DOTCSBML_DOT__peg_._758, 1604__SBML_DOTCSBML_DOT__peg_._828, 1604__SBML_DOTCSBML_DOT__peg_._499

Subsystem: Starch and sucrose metabolism